Fatty acid activation (cytosolic) in Homo sapiens
Subsystem of blankName (saracardoso/Metabolic_Models), a genome-scale metabolic model of Homo sapiens. It holds 67 reactions and 17 genes.

- AMP + butyryl-CoA + PPi ⇌ ATP + butyrate + CoA in the cytosol. MAR00156 (EC 6.2.1.2), encoded by ACSM3 or ACSM2B or ACSM1 or ACSM5 or ACSM2A or ACSM4.
- AMP + pentanoyl-CoA + PPi ⇌ ATP + CoA + valeric acid in the cytosol. MAR00165 (EC 6.2.1.2), encoded by ACSM3 or ACSM2B or ACSM1 or ACSM5 or ACSM2A or ACSM4.
- AMP + hexanoyl-CoA + PPi ⇌ ATP + CoA + hexanoic acid in the cytosol. MAR00168 (EC 6.2.1.2), encoded by ACSM3 or ACSM2B or ACSM1 or ACSM5 or ACSM2A or ACSM4.
- AMP + heptanoyl-CoA + PPi → ATP + CoA + heptylic acid in the cytosol. MAR00171 (EC 6.2.1.2), encoded by ACSM3 or ACSM2B or ACSM1 or ACSM5 or ACSM2A or ACSM4. Closed in the default model.
- AMP + octanoyl-CoA + PPi ⇌ ATP + CoA + octanoic acid in the cytosol. MAR00174 (EC 6.2.1.2), encoded by ACSM3 or ACSM2B or ACSM1 or ACSM5 or ACSM2A or ACSM4.
- AMP + nonanoyl-CoA + PPi → ATP + CoA + nonanoic acid in the cytosol. MAR00177 (EC 6.2.1.2), encoded by ACSM3 or ACSM2B or ACSM1 or ACSM5 or ACSM2A or ACSM4. Closed in the default model.
- AMP + decanoyl-CoA + PPi ⇌ ATP + CoA + decanoic acid in the cytosol. MAR00180 (EC 6.2.1.2), encoded by ACSM3 or ACSM2B or ACSM1 or ACSM5 or ACSM2A or ACSM4.
- AMP + PPi + undecanoyl-CoA → ATP + CoA + undecylic acid in the cytosol. MAR00184 (EC 6.2.1.2), encoded by ACSM3 or ACSM2B or ACSM1 or ACSM5 or ACSM2A or ACSM4. Closed in the default model.
- AMP + lauroyl-CoA + PPi → ATP + CoA + lauric acid in the cytosol. MAR00188 (EC 6.2.1.3), encoded by ACSL4 or ACSBG1 or ACSL3 or ACSBG2 or SLC27A2 or ACSL1 or ACSL6 or ACSL5 or MEIKIN. Closed in the default model.
- AMP + PPi + tridecanoyl-CoA ⇌ ATP + CoA + tridecylic acid in the cytosol. MAR00192 (EC 6.2.1.3), encoded by ACSL4 or ACSBG1 or ACSL3 or ACSBG2 or SLC27A2 or ACSL1 or ACSL6 or ACSL5 or MEIKIN.
- AMP + myristoyl-CoA + PPi → ATP + CoA + myristic acid in the cytosol. MAR00196 (EC 6.2.1.3), encoded by ACSL4 or ACSBG1 or ACSL3 or ACSBG2 or SLC27A2 or ACSL1 or ACSL6 or ACSL5 or MEIKIN. Closed in the default model.
- (9E)-tetradecenoic acid + ATP + CoA ⇌ (9E)-tetradecenoyl-CoA + AMP + PPi in the cytosol. MAR00200 (EC 6.2.1.3), encoded by ACSL4 or ACSBG1 or ACSL3 or ACSBG2 or SLC27A2 or ACSL1 or ACSL6 or ACSL5 or MEIKIN.
- (7Z)-tetradecenoic acid + ATP + CoA → (7Z)-tetradecenoyl-CoA + AMP + PPi in the cytosol. MAR00204 (EC 6.2.1.3), encoded by ACSL4 or ACSBG1 or ACSL3 or ACSBG2 or SLC27A2 or ACSL1 or ACSL6 or ACSL5 or MEIKIN. Closed in the default model.
- 5-tetradecenoyl-CoA + AMP + PPi → ATP + CoA + physeteric acid in the cytosol. MAR00209 (EC 6.2.1.3), encoded by ACSL4 or ACSBG1 or ACSL3 or ACSBG2 or SLC27A2 or ACSL1 or ACSL6 or ACSL5 or MEIKIN. Closed in the default model.
- AMP + pentadecanoyl-CoA + PPi ⇌ ATP + CoA + pentadecylic acid in the cytosol. MAR00213 (EC 6.2.1.3), encoded by ACSL4 or ACSBG1 or ACSL3 or ACSBG2 or SLC27A2 or ACSL1 or ACSL6 or ACSL5 or MEIKIN.
- AMP + palmitoyl-CoA + PPi → ATP + CoA + palmitate in the cytosol. MAR00217 (EC 6.2.1.3), encoded by ACSL4 or ACSBG1 or ACSL3 or ACSBG2 or SLC27A2 or ACSL1 or ACSL6 or ACSL5 or MEIKIN. PMID 8584017, 10548543, 17379924, 17681178, 10548543. Closed in the default model.
- AMP + palmitoleoyl-CoA + PPi ⇌ ATP + CoA + palmitolate in the cytosol. MAR00226 (EC 6.2.1.3), encoded by ACSL4 or ACSBG1 or ACSL3 or ACSBG2 or SLC27A2 or ACSL1 or ACSL6 or ACSL5 or MEIKIN. PMID 8584017, 9784915, 10479480.
- 7-hexadecenoyl-CoA + AMP + PPi → 7-palmitoleic acid + ATP + CoA in the cytosol. MAR00233 (EC 6.2.1.3), encoded by ACSL4 or ACSBG1 or ACSL3 or ACSBG2 or SLC27A2 or ACSL1 or ACSL6 or ACSL5 or MEIKIN. Closed in the default model.
- AMP + heptadecanoyl-CoA + PPi ⇌ ATP + CoA + margaric acid in the cytosol. MAR00237 (EC 6.2.1.3), encoded by ACSL4 or ACSBG1 or ACSL3 or ACSBG2 or SLC27A2 or ACSL1 or ACSL6 or ACSL5 or MEIKIN.
- (10Z)-heptadecenoic acid + ATP + CoA ⇌ (10Z)-heptadecenoyl-CoA + AMP + PPi in the cytosol. MAR00241 (EC 6.2.1.3), encoded by ACSL4 or ACSBG1 or ACSL3 or ACSBG2 or SLC27A2 or ACSL1 or ACSL6 or ACSL5 or MEIKIN.
- 9-heptadecenoyl-CoA + AMP + PPi → 9-heptadecylenic acid + ATP + CoA in the cytosol. MAR00245 (EC 6.2.1.3), encoded by ACSL4 or ACSBG1 or ACSL3 or ACSBG2 or SLC27A2 or ACSL1 or ACSL6 or ACSL5 or MEIKIN. Closed in the default model.
- AMP + PPi + stearoyl-CoA ⇌ ATP + CoA + stearate in the cytosol. MAR00249 (EC 6.2.1.3), encoded by ACSL4 or ACSBG1 or ACOT2 or ACSL3 or ACSBG2 or SLC27A2 or ACSL1 or ACSL6 or ACOT4 or ACSL5 or MEIKIN. PMID 8584017.
- (13Z)-octadecenoic acid + ATP + CoA → (13Z)-octadecenoyl-CoA + AMP + PPi in the cytosol. MAR00255 (EC 6.2.1.3), encoded by ACSL4 or ACSBG1 or ACSL3 or ACSBG2 or SLC27A2 or ACSL1 or ACSL6 or ACSL5 or MEIKIN. Closed in the default model.
- (13Z)-octadecenoyl-CoA + AMP + PPi → (7Z)-octadecenoic acid + ATP + CoA in the cytosol. MAR00271 (EC 6.2.1.3), encoded by ACSL4 or ACSBG1 or ACSL3 or ACSBG2 or SLC27A2 or ACSL1 or ACSL6 or ACSL5 or MEIKIN. Closed in the default model.
- AMP + cis-vaccenoyl-CoA + PPi ⇌ ATP + cis-vaccenic acid + CoA in the cytosol. MAR00259 (EC 6.2.1.3), encoded by ACSL4 or ACSBG1 or ACSL3 or ACSBG2 or SLC27A2 or ACSL1 or ACSL6 or ACSL5 or MEIKIN.
- ATP + CoA + oleate → AMP + oleoyl-CoA + PPi in the cytosol. MAR00263 (EC 6.2.1.3), encoded by ACSL4 or ACSBG1 or ACSL3 or ACSBG2 or SLC27A2 or ACSL1 or ACSL6 or ACSL5 or MEIKIN. PMID 8584017. Closed in the default model.
- (9E)-octadecenoyl-CoA + AMP + PPi → ATP + CoA + elaidate in the cytosol. MAR00267 (EC 6.2.1.3), encoded by ACSL4 or ACSBG1 or ACSL3 or ACSBG2 or SLC27A2 or ACSL1 or ACSL6 or ACSL5 or MEIKIN. Closed in the default model.
- (6Z,9Z)-octadecadienoic acid + ATP + CoA → (6Z,9Z)-octadecadienoyl-CoA + AMP + PPi in the cytosol. MAR00275 (EC 6.2.1.3), encoded by ACSL4 or ACSBG1 or ACSL3 or ACSBG2 or SLC27A2 or ACSL1 or ACSL6 or ACSL5 or MEIKIN. Closed in the default model.
- AMP + nonadecanoyl-CoA + PPi ⇌ ATP + CoA + nonadecylic acid in the cytosol. MAR00279 (EC 6.2.1.3), encoded by ACSL4 or ACSBG1 or ACSL3 or ACSBG2 or SLC27A2 or ACSL1 or ACSL6 or ACSL5 or MEIKIN.
- AMP + eicosanoyl-CoA + PPi → ATP + CoA + eicosanoate in the cytosol. MAR00283 (EC 6.2.1.3), encoded by ACSL4 or ACSBG1 or ACSL3 or ACSBG2 or SLC27A2 or ACSL1 or ACSL6 or ACSL5 or MEIKIN. Closed in the default model.
- (13Z)-eicosenoic acid + ATP + CoA ⇌ (13Z)-eicosenoyl-CoA + AMP + PPi in the cytosol. MAR00289 (EC 6.2.1.3), encoded by ACSL4 or ACSBG1 or ACSL3 or ACSBG2 or SLC27A2 or ACSL1 or ACSL6 or ACSL5 or MEIKIN.
- (11Z)-eicosenoyl-CoA + AMP + PPi ⇌ ATP + cis-gondoic acid + CoA in the cytosol. MAR00293 (EC 6.2.1.3), encoded by ACSL4 or ACSBG1 or ACSL3 or ACSBG2 or SLC27A2 or ACSL1 or ACSL6 or ACSL5 or MEIKIN.
- 9-eicosenoic acid + ATP + CoA ⇌ 9-eicosenoyl-CoA + AMP + PPi in the cytosol. MAR00297 (EC 6.2.1.3), encoded by ACSL4 or ACSBG1 or ACSL3 or ACSBG2 or SLC27A2 or ACSL1 or ACSL6 or ACSL5 or MEIKIN.
- (8Z,11Z)-eicosadienoyl-CoA + AMP + PPi → 8,11-eicosadienoic acid + ATP + CoA in the cytosol. MAR00301 (EC 6.2.1.3), encoded by ACSL4 or ACSBG1 or ACSL3 or ACSBG2 or SLC27A2 or ACSL1 or ACSL6 or ACSL5 or MEIKIN. Closed in the default model.
- (5Z,8Z,11Z)-eicosatrienoyl-CoA + AMP + PPi ⇌ ATP + CoA + mead acid in the cytosol. MAR00305 (EC 6.2.1.3), encoded by ACSL4 or ACSBG1 or ACSL3 or ACSBG2 or SLC27A2 or ACSL1 or ACSL6 or ACSL5 or MEIKIN.
- AMP + heneicosanoyl-CoA + PPi ⇌ ATP + CoA + henicosanoic acid in the cytosol. MAR00309 (EC 6.2.1.3), encoded by ACSL4 or ACSBG1 or ACSL3 or ACSBG2 or SLC27A2 or ACSL1 or ACSL6 or ACSL5 or MEIKIN.
- AMP + docosanoyl-CoA + PPi ⇌ ATP + behenic acid + CoA in the cytosol. MAR00313 (EC 6.2.1.3), encoded by ACSL4 or ACSBG1 or ACSL3 or ACSBG2 or SLC27A2 or ACSL1 or ACSL6 or ACSL5 or MEIKIN.
- (13Z)-docosenoyl-CoA + AMP + PPi ⇌ ATP + cis-erucic acid + CoA in the cytosol. MAR00319 (EC 6.2.1.3), encoded by ACSL4 or ACSBG1 or ACSL3 or ACSBG2 or SLC27A2 or ACSL1 or ACSL6 or ACSL5 or MEIKIN.
- (11Z)-docosenoyl-CoA + AMP + PPi ⇌ ATP + cis-cetoleic acid + CoA in the cytosol. MAR00323 (EC 6.2.1.3), encoded by ACSL4 or ACSBG1 or ACSL3 or ACSBG2 or SLC27A2 or ACSL1 or ACSL6 or ACSL5 or MEIKIN.
- AMP + PPi + tricosanoyl-CoA ⇌ ATP + CoA + tricosanoic acid in the cytosol. MAR00327 (EC 6.2.1.3), encoded by ACSL4 or ACSBG1 or ACSL3 or ACSBG2 or SLC27A2 or ACSL1 or ACSL6 or ACSL5 or MEIKIN.
- AMP + PPi + tetracosanoyl-CoA → ATP + CoA + lignocerate in the cytosol. MAR00331 (EC 6.2.1.3), encoded by ACSL4 or ACSBG1 or ACSL3 or ACSBG2 or SLC27A2 or ACSL1 or ACSL6 or ACSL5 or MEIKIN. Closed in the default model.
- (15Z)-tetracosenoyl-CoA + AMP + PPi ⇌ ATP + CoA + nervonic acid in the cytosol. MAR00337 (EC 6.2.1.3), encoded by ACSL4 or ACSBG1 or ACSL3 or ACSBG2 or SLC27A2 or ACSL1 or ACSL6 or ACSL5 or MEIKIN.
- AMP + hexacosanoyl-CoA + PPi ⇌ ATP + cerotic acid + CoA in the cytosol. MAR00341 (EC 6.2.1.3), encoded by ACSL4 or ACSBG1 or ACSL3 or ACSBG2 or SLC27A2 or ACSL1 or ACSL6 or ACSL5 or MEIKIN.
- AMP + hexacosenoyl-CoA + PPi ⇌ ATP + CoA + ximenic acid in the cytosol. MAR00345 (EC 6.2.1.3), encoded by ACSL4 or ACSBG1 or ACSL3 or ACSBG2 or SLC27A2 or ACSL1 or ACSL6 or ACSL5 or MEIKIN.
- AMP + linolenoyl-CoA + PPi ⇌ ATP + CoA + linolenate in the cytosol. MAR00349 (EC 6.2.1.3), encoded by ACSL4 or ACSBG1 or ACSL3 or ACSBG2 or SLC27A2 or ACSL1 or ACSL6 or ACSL5 or MEIKIN.
- (6Z,9Z,12Z,15Z)-octadecatetraenoyl-CoA + AMP + PPi → ATP + CoA + stearidonic acid in the cytosol. MAR00353 (EC 6.2.1.3), encoded by ACSL4 or ACSBG1 or ACSL3 or ACSBG2 or SLC27A2 or ACSL1 or ACSL6 or ACSL5 or MEIKIN. Closed in the default model.
- (8Z,11Z,14Z,17Z)-eicosatetraenoyl-CoA + AMP + PPi ⇌ ATP + CoA + omega-3-arachidonic acid in the cytosol. MAR00357 (EC 6.2.1.3), encoded by ACSL4 or ACSBG1 or ACSL3 or ACSBG2 or SLC27A2 or ACSL1 or ACSL6 or ACSL5 or MEIKIN.
- (5Z,8Z,11Z,14Z,17Z)-eicosapentaenoyl-CoA + AMP + PPi ⇌ ATP + CoA + EPA in the cytosol. MAR00361 (EC 6.2.1.3), encoded by ACSL4 or ACSBG1 or ACSL3 or ACSBG2 or SLC27A2 or ACSL1 or ACSL6 or ACSL5 or MEIKIN. PMID 10479480, 9784915, 10479480, 9784915.
- (7Z,10Z,13Z,16Z,19Z)-docosapentaenoyl-CoA + AMP + PPi ⇌ ATP + CoA + DPA in the cytosol. MAR00365 (EC 6.2.1.3), encoded by ACSL4 or ACSBG1 or ACSL3 or ACSBG2 or SLC27A2 or ACSL1 or ACSL6 or ACSL5 or MEIKIN.
- (9Z,12Z,15Z,18Z,21Z)-TPA + ATP + CoA ⇌ (9Z,12Z,15Z,18Z,21Z)-tetracosapentaenoyl-CoA + AMP + PPi in the cytosol. MAR00369 (EC 6.2.1.3), encoded by ACSL4 or ACSBG1 or ACSL3 or ACSBG2 or SLC27A2 or ACSL1 or ACSL6 or ACSL5 or MEIKIN.
- (6Z,9Z,12Z,15Z,18Z,21Z)-THA + ATP + CoA ⇌ (6Z,9Z,12Z,15Z,18Z,21Z)-tetracosahexaenoyl-CoA + AMP + PPi in the cytosol. MAR00373 (EC 6.2.1.3), encoded by ACSL4 or ACSBG1 or ACSL3 or ACSBG2 or SLC27A2 or ACSL1 or ACSL6 or ACSL5 or MEIKIN. PMID 9784915, 9784915.
- (4Z,7Z,10Z,13Z,16Z,19Z)-docosahexaenoyl-CoA + AMP + PPi ⇌ ATP + CoA + DHA in the cytosol. MAR00377 (EC 6.2.1.3), encoded by ACSL4 or ACSBG1 or ACSL3 or ACSBG2 or SLC27A2 or ACSL1 or ACSL6 or ACSL5 or MEIKIN.
- (11Z,14Z,17Z)-eicosatrienoic acid + ATP + CoA ⇌ (11Z,14Z,17Z)-eicosatrienoyl-CoA + AMP + PPi in the cytosol. MAR00381 (EC 6.2.1.3), encoded by ACSL4 or ACSBG1 or ACSL3 or ACSBG2 or SLC27A2 or ACSL1 or ACSL6 or ACSL5 or MEIKIN.
- 13,16,19-docosatrienoic acid + ATP + CoA ⇌ 13,16,19-docosatrienoyl-CoA + AMP + PPi in the cytosol. MAR00385 (EC 6.2.1.3), encoded by ACSL4 or ACSBG1 or ACSL3 or ACSBG2 or SLC27A2 or ACSL1 or ACSL6 or ACSL5 or MEIKIN.
- 10,13,16,19-docosatetraenoic acid + ATP + CoA → 10,13,16,19-docosatetraenoyl-CoA + AMP + PPi in the cytosol. MAR00389 (EC 6.2.1.3), encoded by ACSL4 or ACSBG1 or ACSL3 or ACSBG2 or SLC27A2 or ACSL1 or ACSL6 or ACSL5 or MEIKIN. Closed in the default model.
- 12,15,18,21-tetracosatetraenoic acid + ATP + CoA → 12,15,18,21-tetracosatetraenoyl-CoA + AMP + PPi in the cytosol. MAR00393 (EC 6.2.1.3), encoded by ACSL4 or ACSBG1 or ACSL3 or ACSBG2 or SLC27A2 or ACSL1 or ACSL6 or ACSL5 or MEIKIN. Closed in the default model.
- AMP + linoleoyl-CoA + PPi → ATP + CoA + linoleate in the cytosol. MAR00397 (EC 6.2.1.3), encoded by ACSL4 or ACSBG1 or ACSL3 or ACSBG2 or SLC27A2 or ACSL1 or ACSL6 or ACSL5 or MEIKIN. PMID 8584017. Closed in the default model.
- AMP + gamma-linolenoyl-CoA + PPi ⇌ ATP + CoA + gamma-linolenate in the cytosol. MAR00401 (EC 6.2.1.3), encoded by ACSL4 or ACSBG1 or ACSL3 or ACSBG2 or SLC27A2 or ACSL1 or ACSL6 or ACSL5 or MEIKIN. PMID 8584017.
- AMP + dihomo-gamma-linolenoyl-CoA + PPi ⇌ ATP + CoA + dihomo-gamma-linolenate in the cytosol. MAR00405 (EC 6.2.1.3), encoded by ACSL4 or ACSBG1 or ACSL3 or ACSBG2 or SLC27A2 or ACSL1 or ACSL6 or ACSL5 or MEIKIN.
- AMP + arachidonyl-CoA + PPi → arachidonate + ATP + CoA in the cytosol. MAR00409 (EC 6.2.1.3), encoded by ACSL4 or ACSBG1 or ACSL3 or ACSBG2 or SLC27A2 or ACSL1 or ACSL6 or ACSL5 or MEIKIN. PMID 8584017, 12525535, 11889465. Closed in the default model.
- (7Z,10Z,13Z,16Z)-docosatetraenoyl-CoA + AMP + PPi ⇌ adrenic acid + ATP + CoA in the cytosol. MAR00413 (EC 6.2.1.3), encoded by ACSL4 or ACSBG1 or ACSL3 or ACSBG2 or SLC27A2 or ACSL1 or ACSL6 or ACSL5 or MEIKIN.
- (9Z,12Z,15Z,18Z)-TTA + ATP + CoA ⇌ (9Z,12Z,15Z,18Z)-tetracosatetraenoyl-CoA + AMP + PPi in the cytosol. MAR00417 (EC 6.2.1.3), encoded by ACSL4 or ACSBG1 or ACSL3 or ACSBG2 or SLC27A2 or ACSL1 or ACSL6 or ACSL5 or MEIKIN.
- (6Z,9Z,12Z,15Z,18Z)-TPA + ATP + CoA ⇌ (6Z,9Z,12Z,15Z,18Z)-tetracosapentaenoyl-CoA + AMP + PPi in the cytosol. MAR00421 (EC 6.2.1.3), encoded by ACSL4 or ACSBG1 or ACSL3 or ACSBG2 or SLC27A2 or ACSL1 or ACSL6 or ACSL5 or MEIKIN. PMID 10479480, 9784915, 10479480, 9784915.
- (4Z,7Z,10Z,13Z,16Z)-DPA + ATP + CoA → (4Z,7Z,10Z,13Z,16Z)-docosapentaenoyl-CoA + AMP + PPi in the cytosol. MAR00425 (EC 6.2.1.3), encoded by ACSL4 or ACSBG1 or ACSL3 or ACSBG2 or SLC27A2 or ACSL1 or ACSL6 or ACSL5 or MEIKIN. Closed in the default model.
- (11Z,14Z)-eicosadienoic acid + ATP + CoA ⇌ (11Z,14Z)-eicosadienoyl-CoA + AMP + PPi in the cytosol. MAR00429 (EC 6.2.1.3), encoded by ACSL4 or ACSBG1 or ACSL3 or ACSBG2 or SLC27A2 or ACSL1 or ACSL6 or ACSL5 or MEIKIN.
- (13Z,16Z)-docosadienoic acid + ATP + CoA → (13Z,16Z)-docosadienoyl-CoA + AMP + PPi in the cytosol. MAR00433 (EC 6.2.1.3), encoded by ACSL4 or ACSBG1 or ACSL3 or ACSBG2 or SLC27A2 or ACSL1 or ACSL6 or ACSL5 or MEIKIN. Closed in the default model.
- 10,13,16-docosatrienoyl-CoA + AMP + PPi → 10,13,16-docosatriynoic acid + ATP + CoA in the cytosol. MAR00437 (EC 6.2.1.3), encoded by ACSL4 or ACSBG1 or ACSL3 or ACSBG2 or SLC27A2 or ACSL1 or ACSL6 or ACSL5 or MEIKIN. Closed in the default model.